Aminobenzoate degradation in Escherichia coli O104 H4 str 11 4632 C5
Subsystem of AGORA2 Escherichia coli O104 H4 str 11 4632 C5, a genome-scale metabolic model of Escherichia coli O104 H4 str 11 4632 C5, version 2.01. It holds 4 reactions and 5 genes.

1. 4 hydroxybenzoate carboxy lyase phenol forming (4HBZCL)
   4-hydroxybenzoate + H+ <=> CO2 + Phenol  (cytosol)
   Genes: EUOG_RS18405

2. 4-Nitrophenyl phosphate phosphohydrolase (4NTPPH2), EC 3.1.3.1, 3.1.3.2, 3.1.3.41
   4-nitrophenyl phosphate(2-) + H2O => H+ + phosphate + 4-Hydroxynitrobenzene, p-Nitrophenol  (cytosol)
   Genes: EUOG_RS15280 or WP_001351506.1

3. ATP:anthranilate N-adenylyltransferase (AAT)
   anthranilate + ATP <=> N-Adenylylanthranilate + Diphosphate  (cytosol)
   Genes: EUOG_RS16410

4. Acylamide aminohydrolase (BZAMAH), EC 3.5.1.4
   Benzamide + H2O => benzoate + Ammonium  (cytosol)
   Genes: EUOG_RS16020